One subsystem of AA1 (Toepfer-Lab/C7-maize-syncom), a genome-scale metabolic model of an organism or community that the file does not name: 17 reactions and 12 genes.
The model file names no subsystems; reactions are grouped by the subsystem or pathway that their identifiers have in BiGG, VMH, KEGG or MetaCyc, so a group may be only a fragment of its pathway.

- Ampicillin [cytosol] + H+ [periplasm] => Ampicillin [extracellular space] + H+ [cytosol]. Ampicilin  transport out via proton antiport TtgABC system  cytoplasmexternal, encoded by (WP_079223415.1 and WP_079223416.1 and WP_152027122.1) or (WP_079224408.1 and WP_079224410.1 and WP_079225437.1).
- Ampicillin [periplasm] + H+ [periplasm] => Ampicillin [extracellular space] + H+ [cytosol]. Ampicilin  transport out via proton antiport TtgABC system  periplasmexternal, encoded by (WP_079223415.1 and WP_079223416.1 and WP_152027122.1) or (WP_079224408.1 and WP_079224410.1 and WP_079225437.1).
- Chloramphenicol [cytosol] + H+ [periplasm] => Chloramphenicol [extracellular space] + H+ [cytosol]. Chloramphenicol extrusion, encoded by (WP_079223415.1 and WP_079223416.1 and WP_152027122.1) or (WP_079224408.1 and WP_079224410.1 and WP_079225437.1).
- Formaldehyde [cytosol] + H+ [periplasm] => Formaldehyde [extracellular space] + H+ [cytosol]. Formaldehyde extrusion pump, encoded by WP_079221534.1 and WP_079221535.1 and WP_079221537.1.
- Formaldehyde [cytosol] + H+ [periplasm] => Formaldehyde [periplasm] + H+ [cytosol]. Formaldehyde extrusion  pp, encoded by WP_079220472.1.
- H+ [periplasm] + Indole 3 acetate [cytosol] => H+ [cytosol] + Indole 3 acetate [periplasm]. Indole 3 acetic acid export  periplasm, encoded by WP_079223733.1.
- H+ [periplasm] + Indole [cytosol] => H+ [cytosol] + Indole [extracellular space]. Indole transport out via proton antiport  cytosolexternal, encoded by (WP_079223415.1 and WP_079223416.1 and WP_152027122.1) or (WP_079224408.1 and WP_079224410.1 and WP_079225437.1).
- H+ [periplasm] + Indole [periplasm] => H+ [cytosol] + Indole [extracellular space]. Indole transport out via proton antiport  periplasmexternal, encoded by (WP_079223415.1 and WP_079223416.1 and WP_152027122.1) or (WP_079224408.1 and WP_079224410.1 and WP_079225437.1).
- H+ [periplasm] + M-Xylene [cytosol] => H+ [cytosol] + M-Xylene [extracellular space]. M xylene  transport out via proton antiport  cytosolexternal, encoded by (WP_079223415.1 and WP_079223416.1 and WP_152027122.1) or (WP_079224408.1 and WP_079224410.1 and WP_079225437.1).
- H+ [periplasm] + M-Xylene [periplasm] => H+ [cytosol] + M-Xylene [extracellular space]. M xylene transport out via proton antiport  periplasmexternal, encoded by (WP_079223415.1 and WP_079223416.1 and WP_152027122.1) or (WP_079224408.1 and WP_079224410.1 and WP_079225437.1).
- H+ [periplasm] + P-methyltoluene [cytosol] => H+ [cytosol] + P-methyltoluene [extracellular space]. P xylene  transport out via proton antiport  cytosolexternal, encoded by (WP_079223415.1 and WP_079223416.1 and WP_152027122.1) or (WP_079224408.1 and WP_079224410.1 and WP_079225437.1).
- H+ [periplasm] + P-methyltoluene [periplasm] => H+ [cytosol] + P-methyltoluene [extracellular space]. P xylene transport out via proton antiport  periplasmexternal, encoded by (WP_079223415.1 and WP_079223416.1 and WP_152027122.1) or (WP_079224408.1 and WP_079224410.1 and WP_079225437.1).
- H+ [periplasm] + Toluene [cytosol] => H+ [cytosol] + Toluene [extracellular space]. Toluene  transport out via proton antiport  cytosolexternal, encoded by (WP_079223415.1 and WP_079223416.1 and WP_152027122.1) or (WP_079224408.1 and WP_079224410.1 and WP_079225437.1).
- H+ [periplasm] + Toluene [cytosol] => H+ [cytosol] + Toluene [periplasm]. Toluene  transport out via proton antiport  cytosolperiplasm, encoded by WP_079225339.1.
- H+ [periplasm] + Toluene [periplasm] => H+ [cytosol] + Toluene [extracellular space]. Toluene transport out via proton antiport  periplasmexternal, encoded by (WP_079223415.1 and WP_079223416.1 and WP_152027122.1) or (WP_079224408.1 and WP_079224410.1 and WP_079225437.1).
- H+ [periplasm] + Tetracycline [cytosol] => H+ [cytosol] + Tetracycline [extracellular space]. Tetracycline transport via TtgABC  system, encoded by (WP_079223415.1 and WP_079223416.1 and WP_152027122.1) or (WP_079224408.1 and WP_079224410.1 and WP_079225437.1).
- H+ [periplasm] + Tetracycline [cytosol] => H+ [cytosol] + Tetracycline [periplasm]. Tetracycline Efflux  MSF, encoded by WP_079225339.1.

Genes: WP_079223415.1, WP_079223416.1, WP_152027122.1, WP_079224408.1, WP_079224410.1, WP_079225437.1, WP_079221534.1, WP_079221535.1, WP_079221537.1, WP_079220472.1, WP_079223733.1, WP_079225339.1

Subsystem: Transport, solvent extrusion